One subsystem of Lactobacillus rhamnosus strain HCT70 (Tjmoutinho/Lactobacillus), a genome-scale metabolic model of Lacticaseibacillus rhamnosus: 17 reactions and 34 genes.
The model file names no subsystems; reactions are grouped by the subsystem or pathway that their identifiers have in BiGG, VMH, KEGG or MetaCyc, so a group may be only a fragment of its pathway.

1. D-Galactonate hydro-lyase, EC 4.2.1.6
   D-Galactonate → H2O + 2-Dehydro-3-deoxy-D-galactonate  (cytosol)
   Genes: 47715_._207_._peg_._1087 or 47715_._207_._peg_._1087

2. UDPglucose 4-epimerase, EC 5.1.3.2
   UDP-glucose ⇌ UDP-galactose  (cytosol)
   Genes: 47715_._207_._peg_._129 or 47715_._207_._peg_._2990

3. UDP-D-galactopyranose furanomutase, EC 5.4.99.9
   UDP-galactose ⇌ UDP-D-galacto-1,4-furanose  (cytosol)
   Genes: 47715_._207_._peg_._603

4. UTP:alpha-D-galactose-1-phosphate uridylyltransferase, EC 2.7.7.10
   UTP + D-Galactose 1-phosphate ⇌ PPi + UDP-galactose  (cytosol)
   Genes: 47715_._207_._peg_._2989

5. a-galactosidase (stachyose), EC 3.2.1.22
   H2O + Stachyose → Galactose + Melitose  (cytosol)
   Genes: 47715_._207_._peg_._1140 or 47715_._207_._peg_._1811 or 47715_._207_._peg_._234 or 47715_._207_._peg_._2420 or 47715_._207_._peg_._249 or 47715_._207_._peg_._631

6. melibiose galactohydrolase, EC 3.2.1.22
   H2O + Melibiose ⇌ D-Glucose + Galactose  (cytosol)
   Genes: 47715_._207_._peg_._1140 or 47715_._207_._peg_._1811 or 47715_._207_._peg_._234 or 47715_._207_._peg_._2420 or 47715_._207_._peg_._249 or 47715_._207_._peg_._631

7. ATP:D-galactose 1-phosphotransferase, EC 2.7.1.6
   ATP + Galactose ⇌ ADP + H+ + D-Galactose 1-phosphate  (cytosol)
   Genes: 47715_._207_._peg_._2991

8. Raffinose galactohydrolase, EC 3.2.1.22
   H2O + Melitose → Sucrose + Galactose  (cytosol)
   Genes: 47715_._207_._peg_._1140 or 47715_._207_._peg_._1811 or 47715_._207_._peg_._234 or 47715_._207_._peg_._2420 or 47715_._207_._peg_._249 or 47715_._207_._peg_._631

9. sucrose glucohydrolase, EC 3.2.1.10, 3.2.1.20, 3.2.1.48
   H2O + Sucrose → D-Glucose + D-Fructose  (cytosol)
   Genes: 47715_._207_._peg_._1417 or (47715_._207_._peg_._1075 or 47715_._207_._peg_._1399 or 47715_._207_._peg_._723) or (47715_._207_._peg_._1469 or 47715_._207_._peg_._559 or 47715_._207_._peg_._997)

10. Lactose 6-phosphate 6-phosphogalactohydrolase, EC 3.2.1.85
   H2O + Lactose-6-phosphate → beta-D-Glucose + 6-Phospho-D-galactose  (cytosol)
   Genes: 47715_._207_._peg_._2993 or 47715_._207_._peg_._2994

11. D-Galactose 6-phosphate ketol-isomerase, EC 5.3.1.26
   6-Phospho-D-galactose ⇌ D-Tagatose 6-phosphate  (cytosol)
   Genes: 47715_._207_._peg_._2977 or 47715_._207_._peg_._2978

12. UTP:D-Tagatose 6-phosphate 1-phosphotransferase, EC 2.7.1.11
   UTP + D-Tagatose 6-phosphate ⇌ UDP + H+ + D-Tagatose 1,6-biphosphate  (cytosol)
   Genes: 47715_._207_._peg_._1753

13. CTP:D-Tagatose 6-phosphate 1-phosphotransferase, EC 2.7.1.11
   CTP + D-Tagatose 6-phosphate ⇌ H+ + CDP + D-Tagatose 1,6-biphosphate  (cytosol)
   Genes: 47715_._207_._peg_._1753

14. ATP:D-tagatose-6-phosphate 1-phosphotransferase, EC 2.7.1.11, 2.7.1.144, 2.7.1.56
   ATP + D-Tagatose 6-phosphate ⇌ ADP + H+ + D-Tagatose 1,6-biphosphate  (cytosol)
   Genes: ((47715_._207_._peg_._1603 or 47715_._207_._peg_._1814 or 47715_._207_._peg_._2980) and 47715_._207_._peg_._1355) or 47715_._207_._peg_._1340 or 47715_._207_._peg_._1753 or 47715_._207_._peg_._2991

15. ITP:D-Tagatose 6-phosphate 1-phosphotransferase, EC 2.7.1.11
   ITP + D-Tagatose 6-phosphate ⇌ H+ + IDP + D-Tagatose 1,6-biphosphate  (cytosol)
   Genes: 47715_._207_._peg_._1753

16. D-tagatose 1,6-bisphosphate D-glyceraldehyde-3-phosphate-lyase (glycerone-phosphate-forming), EC 4.1.2.40
   D-Tagatose 1,6-biphosphate ⇌ Glycerone-phosphate + Glyceraldehyde3-phosphate  (cytosol)
   Genes: 47715_._207_._peg_._1647 or 47715_._207_._peg_._2362 or 47715_._207_._peg_._2367 or 47715_._207_._peg_._2823 or 47715_._207_._peg_._2979

17. rxn03838, EC 3.2.1.22
   H2O + Manninotriose → Galactose + Melibiose  (cytosol)
   Genes: 47715_._207_._peg_._1140 or 47715_._207_._peg_._1811 or 47715_._207_._peg_._234 or 47715_._207_._peg_._2420 or 47715_._207_._peg_._249 or 47715_._207_._peg_._631

Genes: 47715_._207_._peg_._1753, 47715_._207_._peg_._1603, 47715_._207_._peg_._1814, 47715_._207_._peg_._2980, 47715_._207_._peg_._1355, 47715_._207_._peg_._1340, 47715_._207_._peg_._2991, 47715_._207_._peg_._1087, 47715_._207_._peg_._129, 47715_._207_._peg_._2990, 47715_._207_._peg_._1647, 47715_._207_._peg_._2362, 47715_._207_._peg_._2367, 47715_._207_._peg_._2823, 47715_._207_._peg_._2979, 47715_._207_._peg_._1417, 47715_._207_._peg_._1075, 47715_._207_._peg_._1399, 47715_._207_._peg_._723, 47715_._207_._peg_._1469, 47715_._207_._peg_._559, 47715_._207_._peg_._997, 47715_._207_._peg_._603, 47715_._207_._peg_._2977, 47715_._207_._peg_._2978, 47715_._207_._peg_._1140, 47715_._207_._peg_._1811, 47715_._207_._peg_._234, 47715_._207_._peg_._2420, 47715_._207_._peg_._249, 47715_._207_._peg_._631, 47715_._207_._peg_._2989, 47715_._207_._peg_._2993, 47715_._207_._peg_._2994

Subsystem: Galactose metabolism